1307444.5 (emmamglass/PATHGENN): Selenocompound metabolism
Organism: Fusobacterium hwasookii ChDC F300
7 reactions and 18 genes.
The model file names no subsystems; reactions are grouped by the subsystem or pathway that their identifiers have in BiGG, VMH, KEGG or MetaCyc, so a group may be only a fragment of its pathway.
Gene identifiers with a prefix, such as azm:DM194_02820, appear to be sequence matches in KEGG and can belong to other species.

reaction | equation | compartment | EC | gene rule | PMID
ATP:selenate adenylyltransferase | Selenate + ATP ⇌ PPi + Adenylylselenate | cytosol | 2.7.7.4 | azm:DM194_02820 or ate:Athe_1194 or nmv:NITMOv2_0338 or pmob:HG718_01310 or asol:BEN76_08350 or alus:STSP2_00020 | -
Hydrogen selenide:NADP+ oxidoreductase | 3 NADPH + 4 H+ + Selenite ⇌ 3 H2O + 3 NADP + Selenide | cytosol | 1.8.1.-, 1.8.1.9 | tsm:ASU32_13775 or fhw:RN87_01410 or elm:ELI_0642 or fhw:RN87_08630 | -
methaneselenol:NADP+ oxidoreductase | Methylselenic acid + 2 NADPH + 3 H+ ⇌ Methaneselenol + 2 H2O + 2 NADP | cytosol | 1.8.1.9 | tsm:ASU32_13775 or fhw:RN87_01410 or elm:ELI_0642 or fhw:RN87_08630 | -
Selenomethionine methanethiol-lyase (deaminating) | Selenomethionine + H2O ⇌ Methaneselenol + NH3 + 2-Oxobutyrate | cytosol | 4.4.1.1, 4.4.1.11 | fhw:RN87_04690 or cbi:CLJ_B0032 | -
O-phosphorylhomoserine phosphate-lyase (adding selenocysteine) | Selenocysteine + O-Phosphorylhomoserine ⇌ Phosphate + Selenocystathionine | cytosol | 2.5.1.48 | fhw:RN87_10765 | -
Selenocystathionine L-homocysteine-lyase (deaminating) | Selenocystathionine + H2O ⇌ Selenohomocysteine + NH3 + Pyruvate | cytosol | 4.4.1.8 | fnc:HMPREF0946_00231 or fhw:RN87_09120 or fhw:RN87_09085 | -
5-methyltetrahydropteroyltri-L-glutamate:L-selenohomocysteine Se-methyltransferase | 5-Methyltetrahydropteroyltri-L-glutamate + Selenohomocysteine ⇌ Tetrahydropteroyltri-L-glutamate + Selenomethionine | cytosol | 2.1.1.13, 2.1.1.14 | daa:AKL17_2636 or fhw:RN87_11385 | -